Phosphonate and phosphinate metabolism in Methanobacterium sp. (strain SWAN-1)
Subsystem of Path2Models BMID000000141460, a genome-scale metabolic model of Methanobacterium sp. (strain SWAN-1). It holds 2 reactions and 1 gene.
The model assigns no subsystems; reactions are grouped by the KEGG pathway of their KEGG reaction, so a group may be only a fragment of its pathway. Arrows are two-way because the pipeline did not curate directions.

1. 1-carboxyvinyl carboxyphosphonate phosphorylmutase, EC 2.7.8.23
   1-carboxylatovinyl carboxylatophosphonate(3-) ⇌ carboxyphosphinopyruvate  (intracellular)
   Genes: MetaCyc_GHW8_2264_MONOMER

2. carboxyphosphonopyruvate carboxy-lyase, EC 2.7.8.23
   H(+) + carboxyphosphinopyruvate ⇌ CO(2) + 3-[hydroxy(oxido)phosphoranyl]pyruvate(2-)  (intracellular)
   Genes: MetaCyc_GHW8_2264_MONOMER